One subsystem of Diaphorobacter-nitroreducens (paromita98/RECONSTRUCTION-OF-GENOME-SCALE-METABOLIC-MODEL), a genome-scale metabolic model of Diaphorobacter nitroreducens: 4 reactions and 5 genes.

- Propionate + Lactoyl-CoA <=> H+ + L-Lactate + Propionyl-CoA in the cytosol. lactoyl-CoA:propanoate CoA-transferase (EC 2.8.3.1), no gene assigned.
- Acetyl-CoA + Propionate <=> Acetate + Propionyl-CoA in the cytosol. Acetyl-CoA:propanoate CoA-transferase (EC 2.8.3.1), no gene assigned.
- Acetate + Lactoyl-CoA <=> H+ + L-Lactate + Acetyl-CoA in the cytosol. rxn03798 (EC 2.8.3.1), no gene assigned.
- NADH + Acrylyl-CoA => NAD + Propionyl-CoA in the cytosol. acryloyl-CoA reductase (EC 1.3.1.95), encoded by NZ_CP016278_1_1114588_1115733 or NZ_CP016278_1_3084873_3083737 or NZ_CP016278_1_3114427_3115554 or NZ_CP016278_1_3726821_3728005 or NZ_CP016278_1_3732605_3733732.

Subsystem: pyruvate fermentation to propanoate II (acrylate pathway)